Organism: Burkholderia mallei SAVP1
Category: Metabolite Pathway / Metabolic
Propagated by homology from SMP0653495

## Description
The metabolism of 1-Acyl-sn-glycero-3-phosphoethanolamine compounds represents a tightly coordinated sequence of biosynthetic and degradative processes that connect lipid metabolism with central carbon pathways such as glycolysis. The pathway typically begins with the formation of glycerol 3-phosphate, generated through the NADPH-dependent reduction of dihydroxyacetone phosphate (DHAP) by glycerol-3-phosphate dehydrogenase, linking the lipid pathway to glycolytic intermediates. This glycerol 3-phosphate then serves as a foundational scaffold for phospholipid biosynthesis. In the first acylation step, glycerol-3-phosphate acyltransferase transfers an acyl group from a corresponding acyl-CoA (such as lauroyl-, myristoyl-, or palmitoyl-CoA) to the sn-1 position, producing a lysophosphatidic acid (LysoPA) species. A second acyl chain, typically unsaturated, is added at the sn-2 position by 1-acylglycerol-3-phosphate O-acyltransferase, forming a fully acylated phosphatidic acid (PA). This PA is then activated by CDP-diglyceride synthetase using cytidine triphosphate (CTP) to yield CDP-diacylglycerol (CDP-DG), a key intermediate in the biosynthesis of phospholipids. Through the action of phosphatidylserine synthase, L-serine is incorporated to form phosphatidylserine (PS), which is subsequently decarboxylated by phosphatidylserine decarboxylase to produce phosphatidylethanolamine (PE). This PE can then undergo N-acylation of its ethanolamine headgroup, catalyzed by phospholipase A1, which transfers an additional acyl group (often saturated) from an acyl-CoA to form 1-Acyl-sn-glycero-3-phosphoethanolamine (N-acyl-PE). At this point, the N-acyl-PE molecule may function as a membrane-associated signaling or structural lipid. However, it can also be routed back into central metabolism. Glycerophosphoryl diester phosphodiesterase hydrolyzes the compound to yield 1-acyl-sn-glycerol 3-phosphate, ethanolamine, and a proton. The liberated ethanolamine is further catabolized by ethanolamine ammonia-lyase, which converts it into acetaldehyde and ammonia. Acetaldehyde is then oxidized by acetaldehyde dehydrogenase in the presence of NAD⁺ and Coenzyme A to form acetyl-CoA, a core metabolic intermediate that feeds directly into the TCA cycle or glycolysis via the acetyl-CoA.

Pathway: 1-Acyl-sn-glycero-3-phosphoglycerol (N-C14:0) metabolism (SMP0704762)